Exchange and demand reactions in Cutibacterium avidum
Subsystem of 33010.11 (emmamglass/PATHGENN), a genome-scale metabolic model of Cutibacterium avidum. It holds 50 reactions.

Boundary reactions, extracellular, both ways: L-Leucine; L-Tryptophan; K+; L-Proline; Folate; Tetrathionate; Deoxycytidine; Mn2+; Co2+; Phosphate; Mg; Cl-; Riboflavin; Ca2+; Nitrite; BIOT; Adenosine; Pyridoxol; L-Histidine; Trithionate; L-Phenylalanine; PAN; L-Valine; Nicotinamide; Nitrate; Thiamin; L-Tyrosine; Fe2+; Na+; L-Methionine; Sulfate; H+; H2O; Menaquinol 8; Ubiquinol-8; D-mannose-6-phosphate; L-Alanine; L-Arginine; L-Asparagine; L-Aspartate; L-Cysteine; L-Glutamine; L-Glutamate; Glycine; L-Isoleucine; L-Lysine; L-Serine; L-Threonine; D-Glucose.
Boundary reactions, cytosol, leaves the system: Biomass.